Tryptophan metabolism in Brevundimonas vesicularis
Subsystem of 41276.4 (emmamglass/ProbioticsAndWomensHealth), a genome-scale metabolic model of Brevundimonas vesicularis. It holds 19 reactions and 21 genes.
The model file names no subsystems; reactions are grouped by the subsystem or pathway that their identifiers have in BiGG, VMH, KEGG or MetaCyc, so a group may be only a fragment of its pathway.
Gene identifiers with a prefix, such as bvc:CEP68_15775, appear to be sequence matches in KEGG and can belong to other species.

1. Indole Acetamide Hydrolase, EC 3.5.1.4
   Indole-3-acetamide + H2O => Indoleacetate + NH3  (cytosol)
   Genes: bvc:CEP68_15775 or apac:S7S_01750 or vei:Veis_0353 or lagg:B0E33_10030

2. Indole-3-acetaldehyde:NAD+ oxidoreductase, EC 1.2.1.3
   Indoleacetaldehyde + H2O + NAD <=> NADH + 2 H+ + Indoleacetate  (cytosol)
   Genes: bvc:CEP68_04985 or sld:T261_0279

3. 3-Indoleacetonitrile aminohydrolase, EC 3.5.5.1
   3-Indoleacetonitrile + 2 H2O <=> NH3 + Indoleacetate  (cytosol)
   Genes: pse:NH8B_1273

4. 3-Hydroxy-L-kynurenine hydrolase, EC 3.7.1.3
   3-Hydroxy-L-kynurenine + H2O => 3-Hydroxyanthranilate + L-Alanine + H+  (cytosol)
   Genes: bop:AXW83_13120

5. Hydorogen-peroxide:hydrogen-peroxide oxidoreductase, EC 1.11.1.21, 1.11.1.6
   4 O2 + 2 3-Hydroxyanthranilate => 2 O2- + Cinnavalininate + 2 H2O2 + 2 H+  (cytosol)
   Genes: sls:SLINC_6932 or bvc:CEP68_03460 or hda:BB347_06100 or bvc:CEP68_06875

6. 2-Oxoadipate Dehydrogenase Complex, EC 1.2.4.2, 1.8.1.4, 2.3.1.61
   2-Oxoadipate + NAD + CoA <=> Glutaryl-CoA + NADH + CO2  (cytosol)
   Genes: bvc:CEP68_09700

7. Aryl-formylamine amidohydrolase, EC 3.5.1.9
   5-Hydroxy-N-formylkynurenine + H2O <=> 5-Hydroxykynurenine + Formate + H+  (cytosol)
   Genes: kgy:EHF36_12685 or bvc:CEP68_04775 or tcn:H9L16_01200 or bvc:CEP68_12430

8. Arylformamidase, EC 3.5.1.9
   H2O + N-Formylkynurenine <=> Formate + H+ + L-Kynurenine  (cytosol)
   Genes: kgy:EHF36_12685 or bvc:CEP68_04775 or tcn:H9L16_01200 or bvc:CEP68_12430

9. N-Formylanthranilate amidohydrolase, EC 3.5.1.9
   Formylanthranilate + H2O <=> Formate + H+ + Anthranilate  (cytosol)
   Genes: kgy:EHF36_12685 or bvc:CEP68_04775 or tcn:H9L16_01200 or bvc:CEP68_12430

10. L-Kynurenine hydrolase, EC 3.7.1.3
   L-Kynurenine + H2O => L-Alanine + H+ + Anthranilate  (cytosol)
   Genes: bop:AXW83_13120

11. Tryptamine:Oxygen Oxidoreductase(Deaminating), EC 1.4.3.22, 1.4.3.4, 1.4.3.6
   Tryptamine + H2O + O2 => NH3 + H2O2 + Indoleacetaldehyde  (cytosol)
   Genes: bvc:CEP68_10260

12. Serotonin Oxidase, EC 1.4.3.4
   Serotonin + H2O + O2 => NH3 + H2O2 + 5-Hydroxyindoleacetaldehyde  (cytosol)
   Genes: bvc:CEP68_10260

13. 5-Hydroxyindoleacetaldehyde:NAD+ oxidoreductase, EC 1.2.1.3
   5-Hydroxyindoleacetaldehyde + H2O + NAD <=> 5-Hydroxyindoleacetate + NADH + 2 H+  (cytosol)
   Genes: bvc:CEP68_04985 or sld:T261_0279

14. 3-Hydroxykynurenamine:Oxygen Oxidoreductase(Deaminating)(Flavin-Containing), EC 1.4.3.4
   3-Hydroxykynurenamine + O2 => Quinoline-4,8-diol + NH3 + H2O2  (cytosol)
   Genes: bvc:CEP68_10260

15. 5-Hydroxykynurenamine:Oxygen Oxidoreductase(Deaminating)(Flavin-Containing), EC 1.4.3.4
   5-Hydroxykynurenamine + O2 => Quinoline-4,6-diol + NH3 + H2O2  (cytosol)
   Genes: bvc:CEP68_10260

16. 2-Aminomuconate Aminohydrolase, EC 3.5.99.5
   o-Aminomuconate + H2O => 4-Oxalocrotonate + NH3  (cytosol)
   Genes: dih:G7047_08820

17. L-tryptophan:oxygen 2,3-oxidoreductase (decyclizing), EC 1.13.11.11, 1.13.11.52
   O2 + L-Tryptophan => N-Formylkynurenine  (cytosol)
   Genes: bvc:CEP68_09370

18. Formylkynurenine hydrolase, EC 3.7.1.3
   N-Formylkynurenine + H2O => Formylanthranilate + L-Alanine + H+  (cytosol)
   Genes: bop:AXW83_13120

19. 2-Amino-3-carboxymuconate semialdehyde carboxy-lyase, EC 4.1.1.45
   2-Amino-3-carboxymuconate semialdehyde + H+ => 2-Aminomuconate semialdehyde + CO2  (cytosol)
   Genes: swi:Swit_1753